One subsystem of Path2Models BMID000000142433, a genome-scale metabolic model of Coprococcus sp. ART55/1: 9 reactions and 9 genes.
The model assigns no subsystems; reactions are grouped by the KEGG pathway of their KEGG reaction, so a group may be only a fragment of its pathway. Arrows are two-way because the pipeline did not curate directions.

1. ATP:adenylylsulfate 3'-phosphotransferase, EC 2.7.1.25
   H(+) + 3'-phosphoadenosine-5'-phosphosulfate + ADP <=> adenosine 5'-phosphosulfate + ATP  (intracellular)
   Genes: CCU_23270
   KEGG R00509

2. ATP:sulfate adenylyltransferase, EC 2.7.7.4
   H(+) + ATP + sulfate <=> diphosphate(3-) + adenosine 5'-phosphosulfate  (intracellular)
   Genes: CCU_23260 or CCU_23270
   KEGG R00529

3. AMP,sulfite:acceptor oxidoreductase (adenosine-5'-phosphosulfate-forming), EC 1.8.99.2
   H(+) + AMP + HSO(3)(-) + FAD <=> adenosine 5'-phosphosulfate + FADH2  (intracellular)
   Genes: CCU_23240 or CCU_23250
   KEGG R08553

4. 3'-Phospho-5'-adenylyl sulfate 3'-phosphohydrolase, EC 3.1.3.7
   H2O + 3'-phosphoadenosine-5'-phosphosulfate <=> adenosine 5'-phosphosulfate + phosphate  (intracellular)
   Genes: CCU_23270
   KEGG R00508

5. ADP:sulfate adenylyltransferase, EC 2.7.7.5
   H(+) + sulfate + ADP <=> adenosine 5'-phosphosulfate + phosphate  (intracellular)
   Genes: CCU_23260 or CCU_23270
   KEGG R00530

6. Adenylylsulfate sulfohydrolase, EC 3.6.2.1
   H2O + adenosine 5'-phosphosulfate <=> 2 H(+) + AMP + sulfate  (intracellular)
   Genes: CCU_23260 or CCU_23270
   KEGG R00531

7. O3-acetyl-L-serine:hydrogen-sulfide 2-amino-2-carboxyethyltransferase, EC 2.5.1.47, 2.5.1.49, 2.5.1.65, 4.2.99.8
   acetate + L-cysteine zwitterion <=> O-acetyl-L-serine zwitterion + hydrogen sulfide  (intracellular)
   Genes: CCU_07160 or CCU_13730 or CCU_23190
   KEGG R00897

8. acetyl-CoA:L-serine O-acetyltransferase, EC 2.3.1.30
   CoA + O-acetyl-L-serine zwitterion <=> acetyl-CoA(4-) + L-serine  (intracellular)
   Genes: CCU_09470
   KEGG R00586

9. Succinyl-CoA:L-homoserine O-succinyltransferase, EC 2.3.1.46
   CoA + O-succinyl-L-homoserinate(1-) <=> L-homoserine zwitterion + succinyl-CoA(5-)  (intracellular)
   Genes: CCU_06320
   KEGG R01777

Genes: CCU_23260, CCU_23270, CCU_07160, CCU_13730, CCU_23190, CCU_09470, CCU_06320, CCU_23240, CCU_23250

Subsystem: Sulfur metabolism